Model Exported from COBRA Toolbox (VorholtLab/PhyllosphereDynamics): Nucleotide interconversion
Organism: an organism or community that the file does not name
65 reactions and 62 genes.

- ATP → CAMP + Diphosphate in the cytosol. Adenylate cyclase (EC 4.6.1.1), encoded by WP_236697028.1.
- CAMP + H_2O → AMP + H+ in the cytosol. 3',5'-cyclic-nucleotide phosphodiesterase (EC 3.1.4.17, 3.1.4.53), encoded by WP_056437310.1 or WP_056439250.1.
- ATP + Deoxyuridine → ADP + DUMP + H+ in the cytosol. Deoxyuridine kinase (ATP:Deoxyuridine) (EC 2.7.1.145, 2.7.1.21), encoded by WP_056432351.1.
- DUMP + 5,10-Methylenetetrahydrofolate → 7,8-Dihydrofolate + DTMP in the cytosol. Thymidylate synthase (EC 2.1.1.45), no gene assigned.
- ATP + DTMP ⇌ ADP + DTDP in the cytosol. DTMP kinase (EC 2.7.4.12, 2.7.4.13, 2.7.4.9), encoded by WP_055973159.1.
- ATP + DTDP ⇌ ADP + DTTP in the cytosol. Nucleoside-diphosphate kinase (ATP:dTDP) (EC 2.7.4.6), encoded by WP_055973686.1.
- DTTP + H_2O → DTMP + H+ + Diphosphate in the cytosol. Nucleoside triphosphate pyrophosphorylase (dttp) (EC 3.6.1.19, 3.6.1.9), encoded by WP_056430646.1 or WP_056435337.1.
- ATP + DUMP ⇌ ADP + DUDP in the cytosol. Uridylate kinase (dUMP) (EC 2.7.4.13, 2.7.4.4, 2.7.4.9), encoded by WP_055973159.1.
- ATP + DUDP ⇌ ADP + DUTP in the cytosol. Nucleoside-diphosphate kinase (ATP:dUDP) (EC 2.7.4.6), encoded by WP_007403624.1.
- GTP → 3',5'-Cyclic GMP + Diphosphate in the cytosol. Guanylate cyclase (EC 4.6.1.1, 4.6.1.2), encoded by WP_056435087.1 or WP_056436201.1 or WP_076714253.1 or WP_168371566.1 or WP_236696996.1 or WP_236697028.1.
- 3',5'-Cyclic GMP + H_2O → GMP + H+ in the cytosol. 3',5'-cyclic-nucleotide phosphodiesterase (EC 3.1.4.17, 3.1.4.35), encoded by WP_056436201.1 or WP_056437310.1 or WP_056439250.1 or WP_236696888.1 or WP_236696996.1.
- DATP + GMP ⇌ DADP + GDP in the cytosol. Guanylate kinase  GMPdATP (EC 2.7.4.8), encoded by WP_172839685.1.
- DAMP + DATP ⇌ 2 DADP in the cytosol. Adenylate kinase (d form), no gene assigned.
- ATP + DADP ⇌ ADP + DATP in the cytosol. Nucleoside-diphosphate kinase (ATP:dADP) (EC 2.7.4.6), encoded by WP_055973686.1.
- GMP + H_2O → Guanosine + Phosphate in the cytosol. 5'-nucleotidase (GMP) (EC 3.1.3.5), encoded by WP_056437720.1.
- ATP + GMP ⇌ ADP + GDP in the cytosol. Guanylate kinase (GMP:ATP) (EC 2.7.4.8), encoded by WP_055972721.1 or WP_055973159.1.
- ATP + Thymidine → ADP + DTMP + H+ in the cytosol. Thymidine kinase (ATP:thymidine) (EC 2.7.1.145, 2.7.1.21), encoded by WP_056432351.1.
- AMP + ATP ⇌ 2 ADP in the cytosol. Adenylate kinase (EC 2.7.4.3), encoded by WP_055975032.1.
- AMP + GTP ⇌ ADP + GDP in the cytosol. Adentylate kinase (GTP) (EC 2.7.4.10, 2.7.4.4), no gene assigned.
- L-Aspartate + GTP + IMP → N6-(1,2-Dicarboxyethyl)-AMP + GDP + 2 H+ + Phosphate in the cytosol. Adenylosuccinate synthase (EC 6.3.4.4), encoded by WP_055978268.1.
- ATP + CMP ⇌ ADP + CDP in the cytosol. Cytidylate kinase (CMP) (EC 2.7.4.14, 2.7.4.25), encoded by WP_055977106.1.
- CDP + Reduced thioredoxin → DCDP + H_2O + Oxidized thioredoxin in the cytosol. Ribonucleoside-diphosphate reductase (CDP) (EC 1.17.4.1), encoded by WP_007404159.1 or WP_018251199.1 or WP_056432324.1 or (WP_056436728.1 and WP_056436738.1) or (WP_007404159.1 and WP_056436728.1 and WP_056436738.1) or (WP_056436728.1 and WP_056436738.1 and WP_056438947.1).
- ATP + DCMP ⇌ ADP + DCDP in the cytosol. Cytidylate kinase (dCMP) (EC 2.7.4.13, 2.7.4.14, 2.7.4.25), encoded by WP_055977106.1.
- CTP + DCMP ⇌ CDP + DCDP in the cytosol. Adenylate kinase, no gene assigned.
- CMP + CTP ⇌ 2 CDP in the cytosol. Adenylate kinase, no gene assigned.
- ATP + CDP ⇌ ADP + CTP in the cytosol. Nucleoside-diphosphate kinase (ATP:CDP) (EC 2.7.4.6), encoded by WP_055973686.1.
- CTP + H_2O + H+ → Ammonium + UTP in the cytosol. DCTP deaminase (EC 3.5.4.13), encoded by WP_042486309.1.
- ATP + Ammonium + UTP → ADP + CTP + 2 H+ + Phosphate in the cytosol. CTP synthase  NH3 (EC 6.3.4.2), encoded by WP_056437529.1.
- ATP + UDP ⇌ ADP + UTP in the cytosol. Nucleoside-diphosphate kinase (ATP:UDP) (EC 2.7.4.6), encoded by WP_055973686.1.
- ATP + DCDP ⇌ ADP + DCTP in the cytosol. Nucleoside-diphosphate kinase (ATP:dCDP) (EC 2.7.4.6), encoded by WP_055973686.1.
- DCTP + H_2O + H+ → DUTP + Ammonium in the cytosol. DCTP deaminase (EC 3.5.4.13), encoded by WP_042486309.1 or WP_056434113.1.
- ADPribose + H_2O → AMP + 2 H+ + Alpha-D-Ribose 5-phosphate in the cytosol. ADPribose diphosphatase (EC 3.6.1.13), encoded by WP_056432037.1 or WP_056437321.1 or WP_082442125.1.
- H_2O + Adenosine 3',5'-bisphosphate → AMP + Phosphate in the cytosol. 3',5'-bisphosphate nucleotidase (EC 3.1.3.7, 3.1.3.97), encoded by WP_056437720.1 or WP_201780611.1 or WP_236696918.1.
- H_2O + 3'-Phosphoadenylyl sulfate → Adenosine 5'-phosphosulfate + Phosphate in the cytosol. 3'-Phospho-5'-adenylyl sulfate 3'-phosphohydrolase (EC 3.1.3.7), encoded by WP_201780611.1 or WP_236696918.1.
- Adenosine 5'-phosphosulfate + ATP → ADP + H+ + 3'-Phosphoadenylyl sulfate in the cytosol. Adenylyl-sulfate kinase (EC 2.7.1.25), encoded by WP_056435539.1 or WP_056437362.1 or (WP_056437359.1 and WP_056437362.1).
- Guanosine 3'-diphosphate 5'-triphosphate + H_2O → GTP + Diphosphate in the cytosol. Guanosine 3'-diphosphate 5'-triphosphate 3'-diphosphatase (EC 3.1.7.2), encoded by WP_056432333.1.
- ATP + L-Glutamine + H_2O + Xanthosine 5'-phosphate → AMP + L-Glutamate + GMP + 2 H+ + Diphosphate in the cytosol. GMP synthase (EC 6.3.5.2), encoded by WP_056430543.1.
- H_2O + Hypoxanthine + Nicotinamide adenine dinucleotide → H+ + Nicotinamide adenine dinucleotide - reduced + Xanthine in the cytosol. Hypoxanthine dehydrogenase (EC 1.17.1.4), encoded by WP_056436963.1 or WP_056436967.1 or WP_056436968.1 or (WP_056439598.1 and WP_056439601.1) or (WP_056439598.1 and WP_082442285.1).
- Phosphate + Xanthosine ⇌ Alpha-D-Ribose 1-phosphate + Xanthine in the cytosol. Purine-nucleoside phosphorylase (Xanthosine) (EC 2.4.2.-, 2.4.2.1), encoded by WP_055971586.1.
- Adenosine + Phosphate ⇌ Adenine + Alpha-D-Ribose 1-phosphate in the cytosol. Purine-nucleoside phosphorylase (Adenosine) (EC 2.4.2.1), encoded by WP_055971586.1.
- H_2O + Xanthosine 5'-phosphate → Phosphate + Xanthosine in the cytosol. 5'-nucleotidase (XMP) (EC 3.1.3.5), encoded by WP_056437720.1.
- DIMP C10H12N4O7P + H_2O → Deoxyinosine + Phosphate in the cytosol. 5'-nucleotidase (dIMP), encoded by WP_056437720.1.
- DAMP + H_2O → Deoxyadenosine + Phosphate in the cytosol. 5'-nucleotidase (dAMP) (EC 3.1.3.5, 3.1.3.89), encoded by WP_056437720.1.
- ATP + Deoxyadenosine → ADP + DAMP + H+ in the cytosol. Deoxyadenosine kinase (EC 2.7.1.145, 2.7.1.74, 2.7.1.76), no gene assigned.
- AMP + H_2O → Adenosine + Phosphate in the cytosol. 5'-nucleotidase (AMP) (EC 3.1.3.5), encoded by WP_056437720.1.
- Adenosine + ATP → ADP + AMP + H+ in the cytosol. Adenosine kinase (EC 2.7.1.20, 2.7.1.74), encoded by WP_056430692.1 or WP_056431372.1.
- DGMP + H_2O → Deoxyguanosine + Phosphate in the cytosol. 5'-nucleotidase (dGMP) (EC 3.1.3.5, 3.1.3.89), encoded by WP_056437720.1.
- ATP + Deoxyguanosine → ADP + DGMP + H+ in the cytosol. Deoxyguanosine kinase (EC 2.7.1.113, 2.7.1.145, 2.7.1.74), encoded by WP_172839685.1.
- ATP + DGMP ⇌ ADP + DGDP in the cytosol. Deoxyguanylate kinase (dGMP:ATP) (EC 2.7.4.12, 2.7.4.13, 2.7.4.8), encoded by WP_172839685.1.
- ATP + DGDP ⇌ ADP + DGTP in the cytosol. Nucleoside-diphosphate kinase (ATP:dGDP) (EC 2.7.4.6), encoded by WP_055973686.1.
- DGTP + H_2O → Deoxyguanosine + Inorganic triphosphate in the cytosol. Nucleoside triphosphate tripolyhydrolase (EC 3.1.5.1), encoded by WP_056434213.1.
- AMP + Inorganic triphosphate ⇌ ADP + Diphosphate in the cytosol. Adenylate kinase (Inorganic triphosphate) (EC 2.7.4.3), encoded by WP_056431372.1.
- AMP + Inorganic triphosphate ⇌ ADP + Diphosphate in the cytosol. Adenylate kinase (Inorganic triphosphate), encoded by WP_056431372.1.
- GTP + H_2O → GDP + H+ + Phosphate in the cytosol. Nucleoside-triphosphatase (GTP) (EC 3.6.1.15, 3.6.1.5, 3.6.5.1, 3.6.5.2, 3.6.5.3, 3.6.5.4, 3.6.5.5, 3.6.5.6), encoded by WP_056430756.1 or WP_056433406.1 or WP_056434892.1 or (WP_056430753.1 and WP_056430756.1).
- H_2O + Guanosine 3',5'-bis(diphosphate) → GDP + Diphosphate in the cytosol. Guanosine-3',5'-bis(diphosphate) 3'-diphosphatase (EC 3.1.7.2), encoded by WP_056432333.1.
- AMP + H_2O → Adenine + Alpha-D-Ribose 5-phosphate in the cytosol. AMP nucleosidase (EC 3.2.2.4), no gene assigned.
- H_2O + IMP + Nicotinamide adenine dinucleotide → H+ + Nicotinamide adenine dinucleotide - reduced + Xanthosine 5'-phosphate in the cytosol. IMP dehydrogenase (EC 1.1.1.205), encoded by WP_055974942.1 or (WP_055972035.1 and WP_055974942.1 and WP_055974945.1).
- H+ + Nicotinamide adenine dinucleotide phosphate - reduced + Oxidized thioredoxin → Nicotinamide adenine dinucleotide phosphate + Reduced thioredoxin in the cytosol. Thioredoxin reductase (NADPH) (EC 1.6.4.5, 1.8.1.9), encoded by WP_010408736.1 or WP_018251199.1 or WP_056432324.1 or WP_056433618.1 or WP_056433909.1 or WP_056434266.1 or WP_056438947.1 or (WP_007404159.1 and WP_056434266.1) or (WP_018251199.1 and WP_056434266.1).
- ADP + Reduced thioredoxin → DADP + H_2O + Oxidized thioredoxin in the cytosol. Ribonucleoside-diphosphate reductase (ADP) (EC 1.17.4.1), encoded by WP_007404159.1 or WP_018251199.1 or WP_056432324.1 or (WP_056436728.1 and WP_056436738.1) or (WP_007404159.1 and WP_056436728.1 and WP_056436738.1) or (WP_056436728.1 and WP_056436738.1 and WP_056438947.1).
- GDP + Reduced thioredoxin → DGDP + H_2O + Oxidized thioredoxin in the cytosol. Ribonucleoside-diphosphate reductase (GDP) (EC 1.17.4.1), encoded by WP_007404159.1 or WP_018251199.1 or WP_056432324.1 or (WP_056436728.1 and WP_056436738.1) or (WP_007404159.1 and WP_056436728.1 and WP_056436738.1) or (WP_056436728.1 and WP_056436738.1 and WP_056438947.1).
- Reduced thioredoxin + UDP → DUDP + H_2O + Oxidized thioredoxin in the cytosol. Ribonucleoside-diphosphate reductase (UDP) (EC 1.17.4.1), encoded by WP_007404159.1 or WP_018251199.1 or WP_056432324.1 or (WP_056436728.1 and WP_056436738.1) or (WP_007404159.1 and WP_056436728.1 and WP_056436738.1) or (WP_056436728.1 and WP_056436738.1 and WP_056438947.1).
- ATP + GDP ⇌ ADP + GTP in the cytosol. Nucleoside-diphosphate kinase (ATP:GDP) (EC 2.7.4.6), encoded by WP_055973686.1.
- ATP + IDP ⇌ ADP + ITP in the cytosol. Nucleoside diphosphate kinase  ATPIDP (EC 2.7.4.6), encoded by WP_055973686.1.
- ATP + H+ + Sulfate → Adenosine 5'-phosphosulfate + Diphosphate in the cytosol. Sulfate adenylyltransferase (EC 2.7.7.4), no gene assigned.
- ATP + UMP ⇌ ADP + UDP in the cytosol. UMP kinase (EC 2.7.4.14, 2.7.4.22, 2.7.4.4), encoded by WP_055977106.1 or (WP_055971906.1 and WP_055977106.1).